Pathway: Biosynthesis of cofactors - Chlamydia trachomatis F/SWFPminus
KEGG pathway ctfw01240
Organism: Chlamydia trachomatis F/SWFPminus (Prokaryotes > Bacteria > Chlamydiota > Chlamydia)
Projected from a reference pathway through KEGG orthologs, so not all of it need apply to this organism.
Class: Pathway map

Heme biosynthesis, plants and bacteria, glutamate => heme (module M00121, complete in this genome)
Step 1: L-Glutamate => L-Glutamyl-tRNA(Glu). tRNA(Glu) + L-Glutamate + ATP <=> L-Glutamyl-tRNA(Glu) + Diphosphate + AMP (R05578, EC 6.1.1.17). Catalysed by glutamyl-tRNA synthetase: gltX (SWFP_4801).
Step 2: L-Glutamyl-tRNA(Glu) => (S)-4-Amino-5-oxopentanoate. L-Glutamyl-tRNA(Glu) + NADPH + H+ <=> (S)-4-Amino-5-oxopentanoate + tRNA(Glu) + NADP+ (R04109, EC 1.2.1.70). Catalysed by glutamyl-tRNA reductase: hemA (SWFP_7171).
Step 3: (S)-4-Amino-5-oxopentanoate => 5-Aminolevulinate. 5-Aminolevulinate <=> (S)-4-Amino-5-oxopentanoate (R02272, EC 5.4.3.8). Catalysed by glutamate-1-semialdehyde 2,1-aminomutase: hemL (SWFP_2221).
Step 4: 5-Aminolevulinate => Porphobilinogen. 2 5-Aminolevulinate <=> Porphobilinogen + 2 H2O (R00036, EC 4.2.1.24). Catalysed by porphobilinogen synthase: hemB (SWFP_6841).
Step 5: Porphobilinogen => Hydroxymethylbilane. 4 Porphobilinogen + H2O <=> Hydroxymethylbilane + 4 Ammonia (R00084, EC 2.5.1.61). Catalysed by hydroxymethylbilane synthase: hemC (SWFP_3181).
Step 6: Hydroxymethylbilane => Uroporphyrinogen III. Hydroxymethylbilane <=> Uroporphyrinogen III + H2O (R03165, EC 4.2.1.75). Catalysed by uroporphyrinogen-III synthase: SWFP_4671.
Step 7: Uroporphyrinogen III => Coproporphyrinogen III. Uroporphyrinogen III <=> Coproporphyrinogen III + 4 CO2 (R03197, EC 4.1.1.37). Catalysed by uroporphyrinogen decarboxylase: hemE (SWFP_8181).
Step 8: Coproporphyrinogen III => Protoporphyrinogen IX. Coproporphyrinogen III + 2 S-Adenosyl-L-methionine <=> Protoporphyrinogen IX + 2 CO2 + 2 L-Methionine + 2 5'-Deoxyadenosine (R06895, EC 1.3.98.3). Catalysed by oxygen-independent coproporphyrinogen III oxidase: hemN_1 (SWFP_8171).
Step 9: Protoporphyrinogen IX => Protoporphyrin. Protoporphyrinogen IX + 3 Oxygen <=> Protoporphyrin + 3 Hydrogen peroxide (R03222, EC 1.3.3.4). Catalysed by protoporphyrinogen/coproporphyrinogen III oxidase: hemG (SWFP_8161).
Step 10: Protoporphyrin => Heme. Protoporphyrin + Fe2+ <=> Heme + 2 H+ (R00310, EC 4.98.1.1). Catalysed by protoporphyrin/coproporphyrin ferrochelatase: hemZ (SWFP_5261).

Tetrahydrofolate biosynthesis, mediated by ribA and trpF, GTP => THF (module M00840, complete in this genome)
Step 1: GTP => 2,5-Diamino-6-(5-phospho-D-ribosylamino)pyrimidin-4(3H)-one. GTP + 4 H2O <=> Formate + 2,5-Diamino-6-(5-phospho-D-ribosylamino)pyrimidin-4(3H)-one + 2 Orthophosphate (R00425, EC 3.5.4.25). Catalysed by 3,4-dihydroxy 2-butanone 4-phosphate synthase / GTP cyclohydrolase II: ribA (SWFP_7961).
Step 2: 2,5-Diamino-6-(5-phospho-D-ribosylamino)pyrimidin-4(3H)-one => Dihydroneopterin phosphate. 2,5-Diamino-6-(5-phospho-D-ribosylamino)pyrimidin-4(3H)-one <=> Dihydroneopterin phosphate + H2O (R11072, EC 4.2.1.160). Catalysed by 2,5-diamino-6-(5-phospho-D-ribosylamino)pyrimidin-4(3H)-one isomerase/dehydratase: trpC (SWFP_3511).
Step 3: Dihydroneopterin phosphate => 7,8-Dihydroneopterin. Reaction R04621. No gene is listed for this step.
Step 4: 7,8-Dihydroneopterin => 6-(Hydroxymethyl)-7,8-dihydropterin. 7,8-Dihydroneopterin <=> Glycolaldehyde + 6-(Hydroxymethyl)-7,8-dihydropterin (R03504, EC 4.1.2.25). Catalysed by 7,8-dihydroneopterin aldolase/epimerase/oxygenase: folX (SWFP_6631).
Step 5: 6-(Hydroxymethyl)-7,8-dihydropterin => 6-Hydroxymethyl-7,8-dihydropterin diphosphate. ATP + 6-(Hydroxymethyl)-7,8-dihydropterin <=> AMP + 6-Hydroxymethyl-7,8-dihydropterin diphosphate (R03503, EC 2.7.6.3). Catalysed by 2-amino-4-hydroxy-6-hydroxymethyldihydropteridine diphosphokinase / dihydropteroate synthase: folP (SWFP_6621).
Step 6: From the product of step 4: 6-(Hydroxymethyl)-7,8-dihydropterin => Dihydropteroate. 6-(Hydroxymethyl)-7,8-dihydropterin + 4-Aminobenzoate <=> Dihydropteroate + H2O (R03066, EC 2.5.1.15). Catalysed by 2-amino-4-hydroxy-6-hydroxymethyldihydropteridine diphosphokinase / dihydropteroate synthase: folP.
Step 7: From the product of step 5: 6-Hydroxymethyl-7,8-dihydropterin diphosphate => Dihydropteroate. 6-Hydroxymethyl-7,8-dihydropterin diphosphate + 4-Aminobenzoate <=> Diphosphate + Dihydropteroate (R03067, EC 2.5.1.15). Catalysed by 2-amino-4-hydroxy-6-hydroxymethyldihydropteridine diphosphokinase / dihydropteroate synthase: folP.
Step 8: Dihydropteroate => Dihydrofolate. ATP + Dihydropteroate + L-Glutamate <=> ADP + Orthophosphate + Dihydrofolate (R02237, EC 6.3.2.12, 6.3.2.17). Catalysed by dihydrofolate synthase / folylpolyglutamate synthase: SWFP_6601.
Step 9: Dihydrofolate <=> Tetrahydrofolate. Tetrahydrofolate + NAD+ <=> Dihydrofolate + NADH + H+ (R00936, EC 1.5.1.3). Catalysed by dihydrofolate reductase: folA (SWFP_6611). Alternatively: Tetrahydrofolate + NADP+ <=> Dihydrofolate + NADPH + H+ (R00939, EC 1.5.1.3). Catalysed by dihydrofolate reductase: folA.

Pyrimidine ribonucleotide biosynthesis, UMP => UDP/UTP,CDP/CTP (module M00052, complete in this genome)
Step 1: UMP <=> UDP. ATP + UMP <=> ADP + UDP (R00158, EC 2.7.4.22). Catalysed by uridylate kinase: pyrH (SWFP_7391).
Step 2: UDP <=> UTP. ATP + UDP <=> ADP + UTP (R00156, EC 2.7.4.6). Catalysed by nucleoside-diphosphate kinase: ndk (SWFP_5441).
Step 3: UTP => CTP. ATP + UTP + Ammonia <=> ADP + Orthophosphate + CTP (R00571, EC 6.3.4.2). Catalysed by CTP synthase: pyrG (SWFP_1931). Alternatively: ATP + UTP + L-Glutamine + H2O <=> ADP + Orthophosphate + CTP + L-Glutamate (R00573, EC 6.3.4.2). Catalysed by CTP synthase: pyrG.
Step 4: CTP <=> CDP. ATP + CDP <=> ADP + CTP (R00570, EC 2.7.4.6). Catalysed by nucleoside-diphosphate kinase: ndk.

Riboflavin biosynthesis, plants and bacteria, GTP => riboflavin/FMN/FAD (module M00125, partly present)
Step 1: GTP => 2,5-Diamino-6-(5-phospho-D-ribosylamino)pyrimidin-4(3H)-one. Reaction R00425 (ribA), as in step 1 of module M00840.
Step 2: 2,5-Diamino-6-(5-phospho-D-ribosylamino)pyrimidin-4(3H)-one => 5-Amino-6-(5'-phosphoribosylamino)uracil. 2,5-Diamino-6-(5-phospho-D-ribosylamino)pyrimidin-4(3H)-one + H2O <=> 5-Amino-6-(5'-phosphoribosylamino)uracil + Ammonia (R03459, EC 3.5.4.26). Catalysed by diaminohydroxyphosphoribosylaminopyrimidine deaminase / 5-amino-6-(5-phosphoribosylamino)uracil reductase: ribD (SWFP_7951).
Step 3: 5-Amino-6-(5'-phosphoribosylamino)uracil => 5-Amino-6-(5'-phospho-D-ribitylamino)uracil. 5-Amino-6-(5'-phospho-D-ribitylamino)uracil + NADP+ <=> 5-Amino-6-(5'-phosphoribosylamino)uracil + NADPH + H+ (R03458, EC 1.1.1.193). Catalysed by diaminohydroxyphosphoribosylaminopyrimidine deaminase / 5-amino-6-(5-phosphoribosylamino)uracil reductase: ribD.
Step 4: 5-Amino-6-(5'-phospho-D-ribitylamino)uracil => 5-Amino-6-(1-D-ribitylamino)uracil. Reaction R07280. No gene is listed for this step.
Step 5: New starting compound: D-Ribulose 5-phosphate => L-3,4-Dihydroxybutan-2-one 4-phosphate. D-Ribulose 5-phosphate <=> L-3,4-Dihydroxybutan-2-one 4-phosphate + Formate (R07281, EC 4.1.99.12). Catalysed by 3,4-dihydroxy 2-butanone 4-phosphate synthase / GTP cyclohydrolase II: ribA.
Step 6: 5-Amino-6-(1-D-ribitylamino)uracil + L-3,4-Dihydroxybutan-2-one 4-phosphate => 6,7-Dimethyl-8-(D-ribityl)lumazine. 5-Amino-6-(1-D-ribitylamino)uracil + L-3,4-Dihydroxybutan-2-one 4-phosphate <=> 6,7-Dimethyl-8-(D-ribityl)lumazine + 2 H2O + Orthophosphate (R04457, EC 2.5.1.78). Catalysed by 6,7-dimethyl-8-ribityllumazine synthase: ribH (SWFP_7971).
Step 7: 6,7-Dimethyl-8-(D-ribityl)lumazine => Riboflavin. 2 6,7-Dimethyl-8-(D-ribityl)lumazine <=> Riboflavin + 5-Amino-6-(1-D-ribitylamino)uracil (R00066, EC 2.5.1.9). Catalysed by riboflavin synthase: ribC (SWFP_4351).
Step 8: Riboflavin => FMN. ATP + Riboflavin <=> ADP + FMN (R00549, EC 2.7.1.26). Catalysed by riboflavin kinase / FMN adenylyltransferase: ribF (SWFP_0991).
Step 9: FMN => FAD. ATP + FMN <=> Diphosphate + FAD (R00161, EC 2.7.7.2). Catalysed by riboflavin kinase / FMN adenylyltransferase: ribF.

Pimeloyl-ACP biosynthesis, BioC-BioH pathway, malonyl-ACP => pimeloyl-ACP (module M00572, partly present)
Step 1: Malonyl-[acyl-carrier protein] => Malonyl-[acp] methyl ester. Reaction R09543. No gene is listed for this step.
Step 2: Malonyl-[acp] methyl ester => 3-Ketoglutaryl-[acp] methyl ester. Malonyl-[acp] methyl ester + Malonyl-[acyl-carrier protein] <=> 3-Ketoglutaryl-[acp] methyl ester + CO2 + Acyl-carrier protein (R10115, EC 2.3.1.179). Catalysed by 3-oxoacyl-[acyl-carrier-protein] synthase II: fabF (SWFP_8461).
Step 3: 3-Ketoglutaryl-[acp] methyl ester => 3-Hydroxyglutaryl-[acp] methyl ester. 3-Ketoglutaryl-[acp] methyl ester + NADPH + H+ <=> 3-Hydroxyglutaryl-[acp] methyl ester + NADP+ (R10116, EC 1.1.1.100). Catalysed by 3-oxoacyl-[acyl-carrier protein] reductase: fabG (SWFP_2541).
Step 4: 3-Hydroxyglutaryl-[acp] methyl ester => Enoylglutaryl-[acp] methyl ester. 3-Hydroxyglutaryl-[acp] methyl ester <=> Enoylglutaryl-[acp] methyl ester + H2O (R10117, EC 4.2.1.59). Catalysed by 3-hydroxyacyl-[acyl-carrier-protein] dehydratase: fabZ (SWFP_5781).
Step 5: Enoylglutaryl-[acp] methyl ester => Glutaryl-[acp] methyl ester. Enoylglutaryl-[acp] methyl ester + NADPH + H+ <=> Glutaryl-[acp] methyl ester + NADP+ (R10118, EC 1.3.1.10). Catalysed by enoyl-[acyl-carrier protein] reductase I: fabI (SWFP_1101).
Step 6: Glutaryl-[acp] methyl ester => 3-Ketopimeloyl-[acp] methyl ester. Glutaryl-[acp] methyl ester + Malonyl-[acyl-carrier protein] <=> 3-Ketopimeloyl-[acp] methyl ester + CO2 + Acyl-carrier protein (R10119, EC 2.3.1.179). Catalysed by 3-oxoacyl-[acyl-carrier-protein] synthase II: fabF.
Step 7: 3-Ketopimeloyl-[acp] methyl ester => 3-Hydroxypimeloyl-[acp] methyl ester. 3-Ketopimeloyl-[acp] methyl ester + NADPH + H+ <=> 3-Hydroxypimeloyl-[acp] methyl ester + NADP+ (R10120, EC 1.1.1.100). Catalysed by 3-oxoacyl-[acyl-carrier protein] reductase: fabG.
Step 8: 3-Hydroxypimeloyl-[acp] methyl ester => Enoylpimeloyl-[acp] methyl ester. 3-Hydroxypimeloyl-[acp] methyl ester <=> Enoylpimeloyl-[acp] methyl ester + H2O (R10121, EC 4.2.1.59). Catalysed by 3-hydroxyacyl-[acyl-carrier-protein] dehydratase: fabZ.
Step 9: Enoylpimeloyl-[acp] methyl ester => Pimeloyl-[acyl-carrier protein] methyl ester. Enoylpimeloyl-[acp] methyl ester + NADPH + H+ <=> Pimeloyl-[acyl-carrier protein] methyl ester + NADP+ (R10122, EC 1.3.1.10). Catalysed by enoyl-[acyl-carrier protein] reductase I: fabI.
Step 10: Pimeloyl-[acyl-carrier protein] methyl ester => Pimeloyl-[acyl-carrier protein]. Reaction R09725. No gene is listed for this step.

Heme biosynthesis, bacteria, glutamyl-tRNA => coproporphyrin III => heme (module M00926, partly present)
Step 1: L-Glutamyl-tRNA(Glu) => (S)-4-Amino-5-oxopentanoate. Reaction R04109 (hemA), as in step 2 of module M00121.
Step 2: (S)-4-Amino-5-oxopentanoate => 5-Aminolevulinate. Reaction R02272 (hemL), as in step 3 of module M00121.
Step 3: 5-Aminolevulinate => Porphobilinogen. Reaction R00036 (hemB), as in step 4 of module M00121.
Step 4: Porphobilinogen => Hydroxymethylbilane. Reaction R00084 (hemC), as in step 5 of module M00121.
Step 5: Hydroxymethylbilane => Uroporphyrinogen III. Reaction R03165 (SWFP_4671), as in step 6 of module M00121.
Step 6: Uroporphyrinogen III => Coproporphyrinogen III. Reaction R03197 (hemE), as in step 7 of module M00121.
Step 7: Coproporphyrinogen III => Coproporphyrin III. Coproporphyrinogen III + 3 Oxygen <=> Coproporphyrin III + 3 Hydrogen peroxide (R04178, EC 1.3.3.15). Catalysed by protoporphyrinogen/coproporphyrinogen III oxidase: hemG.
Step 8: Coproporphyrin III => Fe-coproporphyrin III. Fe-coproporphyrin III + 2 H+ <=> Coproporphyrin III + Fe2+ (R11329, EC 4.99.1.9). Catalysed by protoporphyrin/coproporphyrin ferrochelatase: hemZ.
Step 9: Fe-coproporphyrin III => Heme. Reaction R11522. No gene is listed for this step.

C1-unit interconversion, prokaryotes (module M00140, partly present)
Step 1: Tetrahydrofolate => 5,10-Methylenetetrahydrofolate. 5,10-Methylenetetrahydrofolate + Glycine + H2O <=> Tetrahydrofolate + L-Serine (R00945, EC 2.1.2.1). Catalysed by glycine hydroxymethyltransferase: glyA (SWFP_4661).
Step 2: 5,10-Methylenetetrahydrofolate <=> 5,10-Methenyltetrahydrofolate. 5,10-Methylenetetrahydrofolate + NADP+ <=> 5,10-Methenyltetrahydrofolate + NADPH (R01220, EC 1.5.1.5). Catalysed by methylenetetrahydrofolate dehydrogenase (NADP+) / methenyltetrahydrofolate cyclohydrolase: folD (SWFP_0841).
Step 3: 5,10-Methenyltetrahydrofolate <=> 10-Formyltetrahydrofolate. 5,10-Methenyltetrahydrofolate + H2O <=> 10-Formyltetrahydrofolate + H+ (R01655, EC 3.5.4.9). Catalysed by methylenetetrahydrofolate dehydrogenase (NADP+) / methenyltetrahydrofolate cyclohydrolase: folD.
Step 4: 10-Formyltetrahydrofolate => Tetrahydrofolate. Reaction R00943. No gene is listed for this step.

Adenine ribonucleotide biosynthesis, IMP => ADP,ATP (module M00049, partly present)
Step 1: IMP => N6-(1,2-Dicarboxyethyl)-AMP. Reaction R01135. No gene is listed for this step.
Step 2: N6-(1,2-Dicarboxyethyl)-AMP => AMP. Reaction R01083. No gene is listed for this step.
Step 3: AMP => ADP. ATP + AMP <=> 2 ADP (R00127, EC 2.7.4.3). Catalysed by adenylate kinase: adk (SWFP_1341).
Step 4: ADP => ATP. ATP + NDP <=> ADP + Nucleoside triphosphate (R00331, EC 2.7.4.6). Catalysed by nucleoside-diphosphate kinase: ndk.

Lipoic acid biosynthesis, plants and bacteria, octanoyl-ACP => dihydrolipoyl-E2/H (module M00881, partly present)
Step 1: Octanoyl-[acp] => [Lipoyl-carrier protein E2]-N6-octanoyl-L-lysine. Reaction R12427. No gene is listed for this step.
Step 2: [Lipoyl-carrier protein E2]-N6-octanoyl-L-lysine => Enzyme N6-(dihydrolipoyl)lysine. [Lipoyl-carrier protein E2]-N6-octanoyl-L-lysine + [Fe-S] cluster scaffold protein carrying a [4Fe-4S]2+ cluster + 2 S-Adenosyl-L-methionine + 2 Reduced [2Fe-2S] ferredoxin + 8 H+ <=> Enzyme N6-(dihydrolipoyl)lysine + [Fe-S] cluster scaffold protein + 2 Hydrogen sulfide + 4 Fe2+ + 2 L-Methionine + 2 5'-Deoxyadenosine + 2 Oxidized [2Fe-2S] ferredoxin (R12423, EC 2.8.1.8). Catalysed by lipoyl synthase: lipA (SWFP_6051).
Step 3: From the substrate of step 1: Octanoyl-[acp] => [Glycine cleavage system H]-N6-octanoyl-L-lysine. Reaction R12428. No gene is listed for this step.
Step 4: [Glycine cleavage system H]-N6-octanoyl-L-lysine => Dihydrolipoylprotein. [Glycine cleavage system H]-N6-octanoyl-L-lysine + [Fe-S] cluster scaffold protein carrying a [4Fe-4S]2+ cluster + 2 S-Adenosyl-L-methionine + 2 Reduced [2Fe-2S] ferredoxin + 8 H+ <=> Dihydrolipoylprotein + [Fe-S] cluster scaffold protein + 2 Hydrogen sulfide + 4 Fe2+ + 2 L-Methionine + 2 5'-Deoxyadenosine + 2 Oxidized [2Fe-2S] ferredoxin (R12424, EC 2.8.1.8). Catalysed by lipoyl synthase: lipA.

Further reactions
  Demethylmenaquinol => Menaquinol. Demethylmenaquinol + S-Adenosyl-L-methionine <=> Menaquinol + S-Adenosyl-L-homocysteine (R09736, EC 2.1.1.163). Catalysed by demethylmenaquinone methyltransferase / 2-methoxy-6-polyprenyl-1,4-benzoquinol methylase: ubiE (SWFP_4621).
  4-Hydroxybenzoate + all-trans-Polyprenyl diphosphate => 4-Hydroxy-3-polyprenylbenzoate. all-trans-Polyprenyl diphosphate + 4-Hydroxybenzoate <=> 4-Hydroxy-3-polyprenylbenzoate + Diphosphate (R05000, EC 2.5.1.39). Catalysed by 4-hydroxybenzoate polyprenyltransferase: ubiA (SWFP_2311).
  4-Hydroxy-3-polyprenylbenzoate => 2-Polyprenylphenol. 2-Polyprenylphenol + CO2 <=> 4-Hydroxy-3-polyprenylbenzoate (R04985, EC 4.1.1.98). Catalysed by flavin prenyltransferase: SWFP_2321.
  2-Methoxy-6-all-trans-polyprenyl-1,4-benzoquinol => 5-Methoxy-2-methyl-3-(all-trans-polyprenyl)benzene-1,4-diol. S-Adenosyl-L-methionine + 2-Methoxy-6-all-trans-polyprenyl-1,4-benzoquinol <=> S-Adenosyl-L-homocysteine + 5-Methoxy-2-methyl-3-(all-trans-polyprenyl)benzene-1,4-diol (R09737, EC 2.1.1.201). Catalysed by demethylmenaquinone methyltransferase / 2-methoxy-6-polyprenyl-1,4-benzoquinol methylase: ubiE.
  Pimeloyl-[acyl-carrier protein] => 8-Amino-7-oxononanoate. Pimeloyl-[acyl-carrier protein] + L-Alanine <=> 8-Amino-7-oxononanoate + Acyl-carrier protein + CO2 (R10124, EC 2.3.1.47). Catalysed by 8-amino-7-oxononanoate synthase: bioF (SWFP_8531).
  Pimeloyl-CoA => 8-Amino-7-oxononanoate. Pimeloyl-CoA + L-Alanine <=> 8-Amino-7-oxononanoate + CoA + CO2 (R03210, EC 2.3.1.47). Catalysed by 8-amino-7-oxononanoate synthase: bioF.
  3-[(1-Carboxyvinyl)oxy]benzoate => 6-Amino-6-deoxyfutalosine. S-Adenosyl-L-methionine + 3-[(1-Carboxyvinyl)oxy]benzoate + H2O <=> 6-Amino-6-deoxyfutalosine + L-Methionine + HCO3- (R10667, EC 2.5.1.120). Catalysed by aminodeoxyfutalosine synthase: SWFP_4601.
  Dehypoxanthine futalosine => Cyclic dehypoxanthine futalosine. Dehypoxanthine futalosine + S-Adenosyl-L-methionine <=> Cyclic dehypoxanthine futalosine + 5'-Deoxyadenosine + L-Methionine (R08588, EC 1.21.98.1). Catalysed by cyclic dehypoxanthinyl futalosine synthase: SWFP_8431.
  Dephospho-CoA => CoA. ATP + Dephospho-CoA <=> ADP + CoA (R00130, EC 2.7.1.24). Catalysed by dephospho-CoA kinase: SWFP_5331.
  Dihydrofolate <=> Folate. Dihydrofolate + NAD+ <=> Folate + NADH + H+ (R02235, EC 1.5.1.3). Catalysed by dihydrofolate reductase: folA.
  Folate => Tetrahydrofolate. Tetrahydrofolate + 2 NAD+ <=> Folate + 2 NADH + 2 H+ (R00937, EC 1.5.1.3). Catalysed by dihydrofolate reductase: folA.
  Tetrahydrofolate <=> THF-L-glutamate. ATP + Tetrahydrofolate + L-Glutamate <=> ADP + Orthophosphate + THF-L-glutamate (R00942, EC 6.3.2.17). Catalysed by dihydrofolate synthase / folylpolyglutamate synthase: SWFP_6601.
  Folate => Tetrahydrofolate. Tetrahydrofolate + 2 NADP+ <=> Folate + 2 NADPH + 2 H+ (R00940, EC 1.5.1.3). Catalysed by dihydrofolate reductase: folA.
  Dihydrofolate <=> Folate. Dihydrofolate + NADP+ <=> Folate + NADPH + H+ (R02236, EC 1.5.1.3). Catalysed by dihydrofolate reductase: folA.
  Enzyme N6-(dihydrolipoyl)lysine <=> Enzyme N6-(lipoyl)lysine. Enzyme N6-(dihydrolipoyl)lysine + NAD+ <=> Enzyme N6-(lipoyl)lysine + NADH + H+ (R07618, EC 1.8.1.4). Catalysed by dihydrolipoyl dehydrogenase: lpdA (SWFP_6041).
  L-Cysteine => [Enzyme]-S-sulfanylcysteine. [Enzyme]-cysteine + L-Cysteine <=> [Enzyme]-S-sulfanylcysteine + L-Alanine (R07460, EC 2.8.1.7). Catalysed by cysteine desulfurase: SWFP_2771, SWFP_7861.
  Octanoic acid => [Lipoyl-carrier protein E2]-N6-octanoyl-L-lysine. ATP + Octanoic acid + Lipoyl-carrier protein E2 <=> [Lipoyl-carrier protein E2]-N6-octanoyl-L-lysine + AMP + Diphosphate (R12429, EC 6.3.1.20). Catalysed by lipoate---protein ligase: lplA (SWFP_3041), lplA_1 (SWFP_5431).
  7,8-Dihydrobiopterin => Tetrahydrobiopterin. Tetrahydrobiopterin + NADP+ <=> 7,8-Dihydrobiopterin + NADPH + H+ (R11765, EC 1.5.1.3). Catalysed by dihydrofolate reductase: folA.
  THF-polyglutamate <=> THF-polyglutamate. ATP + THF-polyglutamate(n) + L-Glutamate <=> ADP + Orthophosphate + THF-polyglutamate(n+1) (R04241, EC 6.3.2.17). Catalysed by dihydrofolate synthase / folylpolyglutamate synthase: SWFP_6601.

Modules complete in this genome
  Pyrimidine ribonucleotide biosynthesis, UMP => UDP/UTP,CDP/CTP (M00052)
  Heme biosynthesis, plants and bacteria, glutamate => heme (M00121)
  Tetrahydrofolate biosynthesis, mediated by ribA and trpF, GTP => THF (M00840)
